Streptomycin biosynthesis in Streptococcus gordonii
Subsystem of 1302.83 (emmamglass/PATHGENN), a genome-scale metabolic model of Streptococcus gordonii. It holds 7 reactions and 11 genes.
The model file names no subsystems; reactions are grouped by the subsystem or pathway that their identifiers have in BiGG, VMH, KEGG or MetaCyc, so a group may be only a fragment of its pathway.
Identifiers like sgo:SGO_1009 are KEGG genes, often of other species, which seem to stand in for this genome's matching genes.

- TTP + Glucose-1-phosphate <=> PPi + dTDPglucose in the cytosol. Dttp:Alpha-D-Glucose-1-Phosphate Thymidylyltransferase (EC 2.7.7.24), encoded by sgo:SGO_1009.
- dTDPglucose => dTDP-4-oxo-6-deoxy-D-glucose + H2O in the cytosol. Dtdp-Glucose 4,6-Dehydratase (EC 4.2.1.46), encoded by sgo:SGO_1011.
- dTDP-4-oxo-6-deoxy-D-glucose <=> dTDP-4-oxo-L-rhamnose in the cytosol. dTDP-4-dehydro-6-deoxy-D-glucose 3,5-epimerase (EC 5.1.3.13), encoded by soi:I872_05300.
- dTDP-4-oxo-L-rhamnose + NADPH + H+ <=> dTDP-rhamnose + NADP in the cytosol. Dtdp-4-Dehydrorhamnose Reductase (EC 1.1.1.133), encoded by sgo:SGO_1020.
- ATP + D-Glucose <=> ADP + H+ + D-glucose-6-phosphate in the cytosol. Hexokinase (EC 2.7.1.1, 2.7.1.2), encoded by myl:C3E77_01360 or care:LT85_3322 or sgo:SGO_1144 or cbe:Cbei_4565 or fmo:C4N19_01680.
- Inositol 3-phosphate + H2O => Phosphate + L-Inositol in the cytosol. Myo-Inositol-1(Or 4)-Monophosphatase (EC 3.1.3.25), encoded by sgo:SGO_1053.
- L-Inositol + NAD <=> 2-Inosose + NADH + H+ in the cytosol. myo-Inositol:NAD+ 2-oxidoreductase (EC 1.1.1.18), encoded by arf:AR1Y2_2785.